One subsystem of AGORA2 Lysinibacillus sphaericus OT4b 31, a genome-scale metabolic model of Lysinibacillus sphaericus OT4b 31, version 2.01: 4 reactions and 21 genes.
Reactions are grouped by the subsystem they have in other AGORA2 strains.

1. 7alpha,12alpha-dihydroxy-3-oxochol-4-enoate hydro-lyase
   7alpha,12alpha-Dihydroxy-3-oxochol-4-enoate ⇌ H2O + 12alpha-Hydroxy-3-oxochola-4,6-dienoate  (cytoplasm)
   Genes: WP_010857406.1

2. Glycodeoxycholate hydrolysis by bile salt hydrolase (EC 3.5.1.24)
   Glycodeoxycholic Acid + H2O → deoxycholic acid + Glycine + H+  (extracellular)
   Genes: H131_RS05275 or WP_036130413.1 or H131_RS10355 or H131_RS23320 or H131_RS11530 or H131_RS23305 or WP_010859309.1 or WP_051112134.1 or H131_RS23145 or H131_RS14935 or WP_010860582.1 or WP_051112149.1 or WP_010861333.1 or WP_010859312.1 or H131_RS19930

3. rxn03289
   3alpha,7alpha,12alpha,24-Tetrahydroxy-5beta-cholestanoyl-CoA + NAD+ ⇌ 3alpha,7alpha,12alpha-trihydroxy-24-oxo-5beta-cholestan-26-oyl-CoA(4-) + H+ + NADH  (cytoplasm)
   Genes: H131_RS09075 or WP_010858808.1 or WP_036130953.1 or H131_RS02320 or H131_RS21810

4. Taurodeoxycholate hydrolysis by bile salt hydrolase (EC 3.5.1.24)
   H2O + Taurodeoxycholic acid → deoxycholic acid + Taurine  (extracellular)
   Genes: WP_010859312.1 or H131_RS19930 or WP_010859309.1 or WP_051112134.1 or H131_RS23145 or H131_RS14935 or WP_010860582.1 or WP_010861333.1 or WP_051112149.1 or H131_RS10355 or H131_RS23320 or H131_RS23305 or H131_RS11530 or H131_RS05275 or WP_036130413.1

Subsystem: Bile acid metabolism